Pathway: Ubiquinone and other terpenoid-quinone biosynthesis - Wolbachia endosymbiont of Diaphorina citri
KEGG pathway wenc00130
Organism: Wolbachia endosymbiont of Diaphorina citri (Prokaryotes > Bacteria > Alphaproteobacteria > Wolbachia)
Genes are placed on KEGG's reference pathway by orthology. The organism may not use every step.
Only part of this genome's gene assignments is listed here.
Class: Metabolism > Metabolism of cofactors and vitamins

[Reactions]
  2-Methoxy-6-all-trans-polyprenyl-1,4-benzoquinol => 5-Methoxy-2-methyl-3-(all-trans-polyprenyl)benzene-1,4-diol. S-Adenosyl-L-methionine + 2-Methoxy-6-all-trans-polyprenyl-1,4-benzoquinol <=> S-Adenosyl-L-homocysteine + 5-Methoxy-2-methyl-3-(all-trans-polyprenyl)benzene-1,4-diol (R09737, EC 2.1.1.201). Catalysed by demethylmenaquinone methyltransferase / 2-methoxy-6-polyprenyl-1,4-benzoquinol methylase: ubiE (FK497_01345).
  Demethylmenaquinol => Menaquinol. Demethylmenaquinol + S-Adenosyl-L-methionine <=> Menaquinol + S-Adenosyl-L-homocysteine (R09736, EC 2.1.1.163). Catalysed by demethylmenaquinone methyltransferase / 2-methoxy-6-polyprenyl-1,4-benzoquinol methylase: ubiE.
  2-Polyprenyl-6-methoxyphenol => 2-Methoxy-6-all-trans-polyprenyl-1,4-benzoquinol. 2-Polyprenyl-6-methoxyphenol + Oxygen <=> 2-Methoxy-6-all-trans-polyprenyl-1,4-benzoquinol + H2O (R12658, EC 1.14.13.-). Catalysed by 2-octaprenyl-6-methoxyphenol hydroxylase: ubiH (FK497_06350).
  2-Polyprenyl-6-methoxyphenol + Oxygen <=> 2-Polyprenyl-6-methoxy-1,4-benzoquinone + H2O (R08773, EC 1.14.13.-). Catalysed by 2-octaprenyl-6-methoxyphenol hydroxylase: ubiH.
  2-Polyprenyl-6-methoxy-1,4-benzoquinone + S-Adenosyl-L-methionine <=> 2-Polyprenyl-3-methyl-6-methoxy-1,4-benzoquinone + S-Adenosyl-L-homocysteine (R08774). Catalysed by demethylmenaquinone methyltransferase / 2-methoxy-6-polyprenyl-1,4-benzoquinol methylase: ubiE.
